Cardiolipin Biosynthesis CL(18:0/18:3(9Z,12Z,15Z)/18:3(9Z,12Z,15Z)/22:0) (SMP0099250, PW100273)

Organism: Drosophila melanogaster
Category: Metabolic

Summary
Cardiolipin (CL) is an important component of the inner mitochondrial membrane where it constitutes about 20% of the total lipid composition. It is essential for the optimal function of numerous enzymes that are involved in mitochondrial energy metabolism (Wikipedia). Cardiolipin biosynthesis occurs mainly in the mitochondria, but there also exists an alternative synthesis route for CDP-diacylglycerol that takes place in the endoplasmic reticulum. This second route may supplement this pathway. All membrane-localized enzymes are coloured dark green in the image. First, dihydroxyacetone phosphate (or glycerone phosphate) from glycolysis is used by the cytosolic enzyme glycerol-3-phosphate dehydrogenase [NAD(+)] to synthesize sn-glycerol 3-phosphate. Second, the mitochondrial outer membrane enzyme glycerol-3-phosphate acyltransferase esterifies an acyl-group to the sn-1 position of sn-glycerol 3-phosphate to form 1-acyl-sn-glycerol 3-phosphate (lysophosphatidic acid or LPA). Third, the enzyme 1-acyl-sn-glycerol-3-phosphate acyltransferase converts LPA into phosphatidic acid (PA or 1,2-diacyl-sn-glycerol 3-phosphate) by esterifying an acyl-group to the sn-2 position of the glycerol backbone. PA is then transferred to the inner mitochondrial membrane to continue cardiolipin synthesis. Fourth, magnesium-dependent phosphatidate cytidylyltransferase catalyzes the conversion of PA into CDP-diacylglycerol. Fifth, CDP-diacylglycerol--glycerol-3-phosphate 3-phosphatidyltransferase synthesizes phosphatidylglycerophosphate (PGP). Sixth, phosphatidylglycerophosphatase and protein-tyrosine phosphatase dephosphorylates PGP to form phosphatidylglycerol (PG). Last, cardiolipin synthase catalyzes the synthesis of cardiolipin by transferring a phosphatidyl group from a second CDP-diacylglycerol to PG. It requires a divalent metal cation cofactor.

Reactions and transport
1. NADH + Dihydroxyacetone phosphate + Hydrogen Ion => NAD + Glycerol 3-phosphate; enzyme: Glycerol-3-phosphate dehydrogenase [NAD(+)], cytoplasmic (Gpdh)
2. Stearoyl-CoA + Glycerol 3-phosphate => Coenzyme A + LPA(18:0/0:0); enzyme: BcDNA.GH07066 (mino)
3. LPA(18:0/0:0) + alpha-Linolenoyl-CoA => PA(18:0/18:3(9Z,12Z,15Z)) + Coenzyme A; enzyme: 1-acyl-sn-glycerol-3-phosphate acyltransferase (Agpat1)
4. Transport: PA(18:0/18:3(9Z,12Z,15Z)) [Mitochondrial Outer Membrane] => PA(18:0/18:3(9Z,12Z,15Z)) [Mitochondrial Inner Membrane]
5. PA(18:0/18:3(9Z,12Z,15Z)) + Cytidine triphosphate => CDP-DG(18:0/18:3(9Z,12Z,15Z)) + Pyrophosphate; enzyme: Phosphatidate cytidylyltransferase (CdsA-RA); EC 2.7.7.41
6. CDP-DG(18:0/18:3(9Z,12Z,15Z)) + Glycerol 3-phosphate => Cytidine monophosphate + PGP(18:0/18:3(9Z,12Z,15Z)); enzyme: CDP-diacylglycerol--glycerol-3-phosphate 3-phosphatidyltransferase (PL D); EC 2.7.8.5
7. Water + PGP(18:0/18:3(9Z,12Z,15Z)) => Phosphate + PG(18:0/18:3(9Z,12Z,15Z)); enzyme: Phosphatidylglycerophosphatase and protein-tyrosine phosphatase 1 (PTPMT1)
8. CDP-DG(18:3(9Z,12Z,15Z)/22:0) + PG(18:0/18:3(9Z,12Z,15Z)) => Cytidine monophosphate + CL(18:0/18:3(9Z,12Z,15Z)/18:3(9Z,12Z,15Z)/22:0); enzyme: Probable cardiolipin synthase (CMP-forming) (CLS)

Linked pathways
Glycolysis via Dihydroxyacetone phosphate

Proteins
Phosphatidate cytidylyltransferase (CdsA-RA, B6IDT4); BcDNA.GH07066 (mino, Q9Y137); 1-acyl-sn-glycerol-3-phosphate acyltransferase (Agpat1, Q9VYJ4); Glycerol-3-phosphate dehydrogenase [NAD(+)], cytoplasmic (Gpdh, Q9VML0); CDP-diacylglycerol--glycerol-3-phosphate 3-phosphatidyltransferase (PL D, Q9VE36); Phosphatidylglycerophosphatase and protein-tyrosine phosphatase 1 (PTPMT1, Q9VCI6); Probable cardiolipin synthase (CMP-forming) (CLS, Q9VBN4)

Metabolites
CDP-DG(18:0/18:3(9Z,12Z,15Z)); CDP-DG(18:3(9Z,12Z,15Z)/22:0); CL(18:0/18:3(9Z,12Z,15Z)/18:3(9Z,12Z,15Z)/22:0); Coenzyme A; Cytidine monophosphate; Cytidine triphosphate; Dihydroxyacetone phosphate; Glycerol 3-phosphate; Hydrogen Ion; LPA(18:0/0:0); NAD; NADH; PA(18:0/18:3(9Z,12Z,15Z)); PG(18:0/18:3(9Z,12Z,15Z)); PGP(18:0/18:3(9Z,12Z,15Z)); Phosphate; Pyrophosphate; Stearoyl-CoA; Water; alpha-Linolenoyl-CoA